AGORA2 Escherichia coli P0299438 9: Exchange/demand reaction
Organism: Escherichia coli P0299438 9
577 reactions and 102 genes.

1. Demand for ATP, Cytosolic (DM_atp_c_)
   ATP + H2O => ADP + H+ + phosphate  (cytosol)
   MetaNetX MNXR892

2. DNA replication (dreplication)
   => DNA replication  (cytosol)
   Genes: ECP02994389_RS20035 and ECP02994389_RS07510 and ECP02994389_RS16170 and ECP02994389_RS12995 and unknown gene and ECP02994389_RS03050 and unknown genes and ECP02994389_RS21845 and ECP02994389_RS20020 and ECP02994389_RS20585 and ECP02994389_RS06340 and ECP02994389_RS02290 and unknown genes and ECP02994389_RS16380 and ECP02994389_RS12070 and ECP02994389_RS16115 and ECP02994389_RS21205 and ECP02994389_RS20030 and ECP02994389_RS00875 and unknown genes

3. Protein biosynthesis (pbiosynthesis)
   => Protein biosynthesis  (cytosol)
   Genes: ECP02994389_RS02560 and unknown gene and ECP02994389_RS09540 and ECP02994389_RS17520 and ECP02994389_RS14300 and ECP02994389_RS09530 and ECP02994389_RS17970 and ECP02994389_RS16975 and ECP02994389_RS10345 and ECP02994389_RS17595 and (ECP02994389_RS04195 or ECP02994389_RS21210) and ECP02994389_RS17610 and (ECP02994389_RS15395 or ECP02994389_RS22155) and ECP02994389_RS06290 and ECP02994389_RS23930 and ECP02994389_RS00895 and ECP02994389_RS17755 and ECP02994389_RS22525 and ECP02994389_RS17570 and ECP02994389_RS09515 and ECP02994389_RS17530 and ECP02994389_RS17585 and ECP02994389_RS21410 and unknown gene and ECP02994389_RS11460 and ECP02994389_RS09510 and ECP02994389_RS05435 and unknown gene and ECP02994389_RS17590 and ECP02994389_RS19465 and ECP02994389_RS17190 and ECP02994389_RS17560 and ECP02994389_RS17475 and ECP02994389_RS22535 and ECP02994389_RS17605 and ECP02994389_RS21405 and ECP02994389_RS00055 and ECP02994389_RS17640 and ECP02994389_RS17550 and ECP02994389_RS19070 and ECP02994389_RS17615 and ECP02994389_RS17645 and ECP02994389_RS00800 and ECP02994389_RS13515 and ECP02994389_RS16980 and ECP02994389_RS17580 and ECP02994389_RS00040 and unknown gene and ECP02994389_RS03060 and ECP02994389_RS22830 and ECP02994389_RS17620 and ECP02994389_RS22540 and ECP02994389_RS19075 and ECP02994389_RS17185 and ECP02994389_RS17525 and ECP02994389_RS21400 and ECP02994389_RS09525 and ECP02994389_RS09110 and ECP02994389_RS17635 and ECP02994389_RS12925 and ECP02994389_RS17625 and ECP02994389_RS17510 and ECP02994389_RS19470 and ECP02994389_RS20040 and ECP02994389_RS17600 and ECP02994389_RS17565 and ECP02994389_RS17575 and ECP02994389_RS05245 and ECP02994389_RS17630 and ECP02994389_RS14000 and ECP02994389_RS17545 and (ECP02994389_RS04190 or ECP02994389_RS17535) and ECP02994389_RS16875 and ECP02994389_RS14015 and ECP02994389_RS16375 and ECP02994389_RS17750 and ECP02994389_RS17555

4. RNA transcription (rtranscription)
   => RNA transcription  (cytosol)
   Genes: ECP02994389_RS12565 and unknown gene and ECP02994389_RS20045 and ECP02994389_RS14005 and ECP02994389_RS16895 and unknown gene and ECP02994389_RS13795 and ECP02994389_RS17515 and ECP02994389_RS21420 and ECP02994389_RS16330 and ECP02994389_RS16385 and unknown gene and ECP02994389_RS21415

Boundary reactions, cytosol, leaves the system: 4-Hydroxy-benzyl alcohol; 5-deoxyribose; 5-Methylthio-D-ribose; S-Adenosyl-4-methylthio-2-oxobutanoate; glycolaldehyde; Hydroquinone; Sodium; Biotin; 5-Deoxyadenosine; glycine betaine; KDO(2)-lipid IV(A) with laurate; [ThiS protein].

Boundary reactions, cytosol, both ways: 4,5-dihydroxy-2,3-pentanedione; Produced biomass; Peptidoglycan polymer (n-1 subunits); 5,6-Dimethylbenzimidazole; Sulfur; Thiocarboxy-[ThiS protein].

Boundary reactions, extracellular space, both ways: 1,5-Diaminopentane; 1-hydroxy S-ibuprofen; 1-hydroxy S-ibuprofen-glucuronide; 1-OH-midazolam-glucuronide; 1-OH-midazolam; 2-Dehydro-3-deoxy-D-gluconate; 2-Demethylmenaquinone 8; 2-hydroxy-atorvastatin-acid / ortho-hydroxy-atorvastatin acid; 2-hydroxy-atorvastatin-acyl-glucuronide; 2-hydroxy-atorvastatin-lactone / ortho-hydroxy-atorvastatin lactone; 2-hydroxy-atorvastatin-lactone-glucuronide; 2-hydroxy-S-ibuprofen; 2-hydroxy S-ibuprofen-glucuronide; 2-Hydroxyphenylacetate; 2-Oxobutanoate; 2-Hydroxycarbamazepine; 2-Hydroxy Carbamazepine Glucuronide; 2-Hydroxymetronidazole; 2-Hydroxymetronidazole Glucuronide; L-dopa; 3-hydroxy S-ibuprofen; 3-hydroxy S-ibuprofen-glucuronide; 3-methoxy-acetaminophen; 3-Hydroxycarbamazepine; 3-Hydroxy Carbamazepine Glucuronide; 3-Hydroxydesloratadine; 3-Hydroxydesloratadine Glucuronide; 3-Hydroxy N-Desethylamiodarone (3-Hydroxy_MDEA) (M8); 3-Hydroxy N-Desethylamiodarone Glucuronide (3-Hydroxy_MDEA_Glc) (M15); 3-Hydroxymorphinan; 3-Hydroxymorphinan O-Glucuronide; 4-Aminobutanoate; 4-Aminobenzoate; 4-Dehydroxytempol; 4-Dehydroxytempol 1-O-Glucuronide; 4-OH-midazolam-glucuronide; 4-Hydroxydiclofenac; 4-Hydroxydiclofenac Glucuronide; 4-Hydroxybenzyl Ketoprofen; 4-Hydroxybenzyl Ketoprofen Glucuronide; 4-Hydroxy Levamisole (M1); 4-Hydroxy Levamisole Glucuronide; 4-Hydroxymethamphetamine; 4-Hydroxymethamphetamine Glucuronide; 4-Hydroxypropanolol; 4-Hydroxypropranolol Glucuronide; 4-Hydroxytriazolam; 4-Hydroxy Triazolam Glucuronide; 4-Hydroxyvoriconazole; 4-Hydroxyvoriconazole Glucuronide; 4-OH-midazolam; 5-Aminosalicylic Acid (Mesalamine); 5-Fluorouracil; 5-Methyltetrahydrofolate; 5-Hydroxy-Sulfapyridine; 5-Hydroxy-Sulfapyridine-O-Glucuronide; 5-hydroxy-fluvastatin; 5-hydroxy-fluvastatin-glucuronide; 6-beta-OH-gliclazide; 6-beta-OH-gliclazide-glucuronide; 6-hydroxy-fluvastatin; 6-hydroxy-fluvastatin-glucuronide; 7-Aminoclonazepam; 7-beta-OH-gliclazide; 7-beta-OH-gliclazide-glucuronide; 7-Dehydrochenodeoxycholate; 3alpha,12alpha-Dihydroxy-7-oxo-5beta-cholanate; 7-hydroxy-Efavirenz; 7-hydroxy-Efavirenz Glucuronide; 8,14-Dihydroxyefavirenz; 8,14-Dihydroxyefavirenz Glucuronide; 8-hydroxy-Efavirenz; 8-hydroxy-Efavirenz Glucuronide; chenodeoxycholate; L-cysteate(1-); N-Hydroxylated Phenacetin; N-Hydroxylated Phenacetin Glucuronide; R-6-Hydroxywarfarin; R-6-Hydroxywarfarin Glucuronate; R-7-Hydroxywarfarin; R-7-Hydroxy Warfarin Glucuronate; R-8-Hydroxywarfarin; R-8-Hydroxywarfarin Glucuronate; S-4-Hydroxywarfarin; S-4-Hydroxywarfarin Glucuronate; S-6-Hydroxywarfarin; S-6-Hydroxywarfarin Glucuronate; Acetate; N-Acetyl-5-Aminosalicylic Acid; Acetyl 4-Aminobenzoylglycine; Acetyl 4-Aminobenzoylglycine Glucuronide; Acetoacetate; Acetaldehyde; N-acetyl-D-glucosamine; N-Acetylisoniazid; acetaminophen/ paracetamol; Acetaminophen Glucuronide; Acetaminophen glucuronide; Adenosine; Adenosylcobalamin; 2-Oxoglutarate; D-alanine; L-alanine; L-alanyl-L-aspartate; L-alanyl-L-glutamine; L-alanyl-L-glutamate; L-alanylglycine; L-alanyl-L-histidine; L-alanyl-L-leucine; L-alanyl-L-threonine; Allantoin; 4-Hydroxyalprazolam; 4-Hydroxyalprazolam Glucuronide; Alpha-Hydroxyalprazolam; Alpha-Hydroxyalprazolam Glucuronide; Desmethylalfentanil (AM14); Desmethylalfentanil Glucuronide (AM14 Glucuronide); AM1c (cyclosporine); AM1c-glucuronide (cyclosporine); N-(4-Hydroxyphenyl)Propanamide (AM5); N-(4-Hydroxyphenyl)Propanamide Glucuronide (AM5 Glucuronide); Desmethylnoralfentanil (AM6); Desmethylnoralfentanil Glucuronide (AM6 Glucuronide); Amiodarone; Carboxylamiodarone (M12); Carboxylamiodarone Glucuronide (M19); Amiodarone Glucuronide (M16); 4-Aminobenzoylglycine; 4-Aminobenzoylglycine Glucuronide; Oxidation Product Of M3 M6; Amantadine M6 Glucuronide; 7-Amino Nitrozepam; L-arabinose; Arbutin; L-arginine; L-asparagine; arsenite; arsenate; L-aspartate; atorvastatin-acid; atorvastatin-acyl-glucuronide / G2; atorvastatin-ether-glucuronide -G1; atorvastatin-lactone; atorvastatin-lactone-ether-glucuronide / G3; (Bis-(P-Hydroxyphenyl)-Pyridyl-2-Methane; Bis-(P-Hydroxy-Phenyl)-Pyridyl-2-Methane Glucuronide; BILR 355; BILR M10; BILR M12; BILR M14.

Boundary reactions, extracellular space, both ways: BILR M15; BILR M16; BILR M7; Bosentan; Bosentan Glucuronide; Biotin; Butyrate; butanesulfonate; benzoate; Benzoic Acid Glucuronide; Benzamide; calcium(2+); S-carboxy ibuprofen; S-carboxy ibuprofen glucuronide; Cob(I)alamin; Cob(II)alamin; Carbamazepine; Carbamazepine Glucuronide; Cadmium; CD6168; CD6168 Glucuronide; L-cysteinylglycine; Chloramphenicol; Chloramphenicol 3-Glucuronide; Choline; Cholate; Citrate; Chloride; Celecoxib; Carboxycelecoxib; Carboxycelecoxib Glucuronide; Celecoxib Glucuronide; Clopidogrel Carboxylic Acid; Clopidogrel Acyl-Beta-D-Glucuronide; Carbon dioxide; Co2+; L-Carnitine; cerivastatin-M1; cerivastatin-M23; cytosine; crotonobetaine; Cu2+; cerivastatin-M1-glucuronide; cerivastatin-M23-glucuronide; Cyanate; Cytidine; Clonazepam; Deaminated Amiodarone (M5); Deaminated Amiodarone Glucuronide (M14); 2-deoxyadenosine; Diclofenac; Diclofenac Acyl Glucuronide; Deoxycytidine; Di-N-Desethylamiodarone (DDEA); Di-N-Desethylamiodarone Glucuronide Conjugate (DDEA_Glc); Desmethylastemizole; Desmethylastemozole Glucuronide; Gemcitabine; 2,2-Difluorodeoxyuridine; Deoxyguanosine; 5,6-Dihydro-5-fluorouracil; 2,3-dihydroxicinnamic acid; 3-(2,3-Dihydroxyphenyl)propanoate; Digoxin; Digoxin 16-Glucuronide; Deoxyinosine; Deleobuvir; Deleobuvir Glucuronide; Dimethylamine; Dimethyl sulfide; Dimethyl sulfoxide; 5-O-Desmethyl Donepezil; 6-O-Desmethyldonepezil; Donepezil Metabolite M11; Donepezil Metabolite M12; Donepezil Metabolite M13; Donepezil Metabolite M14; Donepezil Metabolite M9; Etravarine Dihydroxylated (M4, M5, M6); Etravarine Dihydroxylated Glucuronide; Dihydroxyvoriconazole; Dihydroxyvoriconazole Glucuronide; Dopamine; 2-deoxy-D-ribose; Deoxyuridine; Dextrorphan; Dextrorphan O-Glucuronide; Efavirenz; Efavirenz Glucuronide; Eltrombopag; Eltrombopag Glucuronide (M2); Eltrombopag M3 (Glucuronide Conjugate); Eltrombopag M4 (Glucuronide Conjugate); Estradiol c; 17beta-estradiol 3-glucosiduronic acid; Estriol c; 16-Glucuronide-estriol; Estrone cytosol; estrone 3-glucosiduronic acid; Ethanolamine; ethanesulfonate; Ethanol; Ezetimibe; Ezetimibe Glucuronide; formaldehyde; 5-Fluorocytosine; Fe2+; Fe3+; Ferrichrome; Folate; Formate; D-Fructose; D-Fructuronate; L-Fucose 1-phosphate; Fumarate; fluvastatin; fluvstatin-glucuronide; des-isopropyl-dihydro-fluvastatin-tetranor; des-isopropyl-dihydro-fluvastatin-tetranor-glucuronide; D-Glucose 6-phosphate; D-Galactose; D-Galactarate; D-Galactonate; galactitol; D-Galacturonate; D-Glucosamine; gamma-butyrobetaine; glucuronide-conjugate of 3-methoxy-acetaminophen; D-glucose; D-gluconate; D-glucarate(2-); D-glucuronate; L-glutamine; Galantamine; Galantamine Glucuronide; L-glutamate; Glycine; Glycyl-L-asparagine; Glycyl-L-aspartate; glycine betaine; Glycerol; Glycerol 3-phosphate; glycolate; Gly-Cys; Glycyl-L-glutamine; Glycyl-L-glutamate; Glycylleucine; Glycyl-L-methionine; Glycylphenylalanine; Glycylproline.

Boundary reactions, extracellular space, both ways: Glycyl-L-tyrosine; Gemfibrozil; Gemfibrozil 1-O-Beta-Glucuronide; Gemfibrozil M1 (4-Ring Hydroxylated Metabolite); Gemfibrozil M2 (Benzyl Alcohol Metabolite); Gemfibrozil M3 (Benzoic Acid Metabolite); M3 Glucuronide; M2 Glucuronide; M1 Glucuronide; Guanosine; glucuronide-thiomethyl-acetaminophen conjugate; proton; Hydrogen; Water; Hexadecanoate (n-C16:0); hexanesulfonate; Hg2+; L-histidine; Hesperetin; Hesperetin 3,7-Diglucuronide; Hesperetin 3-O-Glucuronide (Aglycone Of Hesperidin); Hesperetin 3-O-Sulfate; Hesperetin 3-O-Glucuronide 7-Sulfate; Hesperetin 7-O-Glucuronide (Aglycone Of Hesperidin); Hesperetin 7-O-Sulfate; Hesperetin 7-O-Glucuronide 3-Sulfate; Hypoxanthine; ibuprofen-S; ibuprofen acyl glucuronide; L-Idonate; L-isoleucine; Indomethacin; Indomethacin Glucuronide; indole-3-acetate; Indole; Inosine; Indinavir; Indanyl Glucuronide M1; Isethionic acid; Isoniazid; Isosorbide 5-Mononitrate; Isosorbide 5-Mononitrate 2-Beta-D-Glucuronide; potassium; Ketoprofen (2-(3-Benzoylphenyl)Propionic Acid); Ketoprofen Glucuronide; D-lactate; L-lactate; Lactulose; Lactose; L-leucine; Losartan-E3174/ losartan-M6; Losartan; Losartan-N1-glucuronide; Losartan-M4 (glucuronide derivative); Losartan-N2-glucuronide / Losartan-M7; L-lysine; L-malate; Maltose; Maltohexaose; maltotriose; D-Mannose; D-Mannose 6-phosphate; mannotriose (beta-1,4); Midazolam; Midazolam Glucuronide; Midazolam-Glucuronide; Melibiose; methanol; D-Methionine; L-methionine; L-methionyl-L-alanine; L-methionine-R-sulfoxide; L-Methionine Sulfoxide; magnesium; Misonidazole; Misonidazole Glucuronide; Mn2+; D-Mannitol; 3-(n-Morpholino)Propanesulfonic Acid; Menaquinone 7; Menaquinone 8; Morphine; Morphine 3-Glucuronide; Morphine 6-Glucuronide; methanesulfonate; Metronidazole; Metronidazole Beta-D-Glucuronide; Sodium; Nicotinate; Nicotinamide; Nitrosochloramphenicol; Ammonium; NMN; Nitrite; Nitrate; Nisoldipine (M5); Nisoldipine (M5) Glucuronide; Norverapamil; Norverapamil Glucuronide; Nitrazepam, Benzalin, Neozepam; O2; octadecanoate (n-C18:0); O-Desmethylepigalantamine; O-Desmethylepigalantamine Glucuronide; O-Desmethylgalantamine; O-Desmethylgalantamine Glucuronide; Etravarine Monohydroxylated (M1, M2, M3); Etravarine Monohydroxylated Glucuronide (M7); P-Hydroxyphenobarbital; Phenobarbital O-Glucuronide; Ornithine; phenylacetate; Lead; p-Cresol; L-phenylalanine; Protoheme; p-hydroxyphenylpropionic acid; 3-(3-Hydroxyphenyl)Propionate Glucuronide; Phenacetin Glucuronide; hydrogenphosphate; Pimelate; (R)-Pantothenate; Propionate; Diphosphate; Phenylpropanoate; L-proline; Probenecid; Probenecid Acyl Beta-D-Glucuronide; Prontosil; Prontosil Glucuronide; Propranolol; Propranolol Glucuronide; Paroxetine Mi; Paroxetine Mii; Paroxetine Mii Glucuronide; Paroxetine Mi Glucuronide; Putrescine; pitavastatin; pitavastatin-glucuronide; pravastatin; pravastatin glucuronide; Pyridoxamine; Pyridoxal; Pyridoxine; Ubiquinone-8; R406; Lactam N-Glucuronide Of R406; R529; Glucuronide R529; R788 (Fostamatinib).

Boundary reactions, extracellular space, both ways: Regorafenib; regorafenib-N-ß-glucuronide; Repaglinide; Repaglinide Acyl-Beta-D-Glucuronide; D-ribose; Riboflavin; L-Rhamnose; SKF 104557 (N-Despropyl Ropinirole); SKF 104557 Carbamyl Glucuronide; SKF 96990; SKF 96990 Glucuronide; Hydroxy Ropinirole; SKF 89124 Glucuronide; rosuvastatin; rosuvastatin-glucuronide; Salicin; Sb-611855 (Intermediate Of M3); Sb_Y (Intermediate Of M4); D-glucitol; SCH 488128; SCH 57871; SCH 57871 Glucuronide; selenate; selenite; D-serine; L-serine; Nw 1689 (N-Dealkylated Safinamide); Nw 1689 Acyl Glucuronide; Sulfathiazole; Sulfathiazole Glucuronide; Siroheme; simvastatin-acyl-glucuronide; 2-Sulfamoylacetylphenol; 2-Sulfamoylacetylphenol Glucuronide; simvastatin dihydroxy acid form; SN-38; SN38 glucuronide; sulfate; Spermidine; Sulfinpyrazone; Sulfinpyrazone Glucuronide; Sulfinpyrazone Sulfone; Sulfinpyrazone Sulfone Glucuronide; Sitagliptin; Sitagliptin M3 (Ether Glucuronide Conjugate Of A Hydroxylated Derivative); Sitagliptin M4 (N-Carbomyl Glucuronide Conjugate); Stachyose; Succinate; Sucrose; sulfoacetate; D-Tagaturonate; N-(2-Methyl-3-Chlorophenyl)-Anthranilic Acid; Taurine; Troglitazone; Troglitazone Glucuronide; 5,6,7,8-Tetrahydrofolate; Thiamin; L-threonine; thiomethyl-sulphoxide-conjugate-acetaminophen; Thymidine; Tolfenamic Acid; Tolfenamic Acid 1A; Tolfenamic Acid 1B; Tolfenamic Acid 1X; Tolfenamic Acid 2; Tolfenamic Acid 2A; Tolfenamic Acid 3; Tolfenamic Acid 4; N-(2-Hydroxymethyl-3-Chlorophenyl)-Anthranilic Acid; N-(2-Hydroxymethyl-3-Chloro-4-Hydroxyphenyl)-Anthranilic Acid; N-(2-Formyl-3-Chlorophenyl) Anthranilic Acid; N-(2-Methyl-3- Chloro-4-Hydroxyphenyl)-Anthranilic Acid; Tolfenamic Acid M4A; N-(2-Methyl-3-Chloro-5-Hydroxyphenyl)-Anthranilic Acid; Tolfenamic Acid M5A; Tolfenamic Acid M5B; N-(2-Carboxy-3-Chlorophenyl)-Anthranilic Acid; N-(2-Methyl-3-Chloro-4-Metoxyphenyl)-Anthranilic Acid; Telmisartan; Telmisartan Glucuronide; trimethylamine; thiomethyl-conjugate-acetaminophen; Trimethylamine N-oxide; Tolcapone; Tolcapone N-Acetyl Amino Metabolite; Tolcapone N-Acetyl Amino Glucuronide; Tolcapone Amine Derivative; Tolcapone Amine Glucuronide; Tolcapone 3-Beta-D-Glucuronide; Tempol 1-O-Glucuronide And 4-O-Glucoside; Tempol 4-O-Glucoside; Tempol 4-O-Glucuronide; Tempol Hydroxylamine; Trehalose; L-tryptophan; thiomethyl-sulphoxide-acetaminophen-glucuronide; thiosulfate(2-); tetradecanoate (n-C14:0); L-tyrosine; uracil; Uridine; L-valine; Xanthine; aldehydo-D-xylose; Zinc.